A KEGG organism pathway
Organism: Helicobacter pylori oki154 (Prokaryotes > Bacteria > Campylobacterota > Helicobacter)
Derived from the reference map by orthology, which does not show that the pathway is active here.

Reaction sequence 1
1. UDP-N-acetyl-alpha-D-glucosamine => UDP-2-acetamido-2,6-dideoxy-beta-L-arabino-hexos-4-ulose. UDP-N-acetyl-alpha-D-glucosamine <=> UDP-2-acetamido-2,6-dideoxy-beta-L-arabino-hexos-4-ulose + H2O (R09697, EC 4.2.1.115). Catalysed by UDP-N-acetylglucosamine 4,6-dehydratase: HPOKI154_04300.
2. UDP-2-acetamido-2,6-dideoxy-beta-L-arabino-hexos-4-ulose => UDP-4-amino-4,6-dideoxy-N-acetyl-beta-L-altrosamine. UDP-4-amino-4,6-dideoxy-N-acetyl-beta-L-altrosamine + 2-Oxoglutarate <=> UDP-2-acetamido-2,6-dideoxy-beta-L-arabino-hexos-4-ulose + L-Glutamate (R09825, EC 2.6.1.92). Catalysed by UDP-4-amino-4,6-dideoxy-L-N-acetyl-beta-L-altrosamine transaminase: HPOKI154_05410.
3. UDP-4-amino-4,6-dideoxy-N-acetyl-beta-L-altrosamine => UDP-2,4-bis(acetamido)-2,4,6-trideoxy-beta-L-altropyranose. UDP-4-amino-4,6-dideoxy-N-acetyl-beta-L-altrosamine + Acetyl-CoA <=> UDP-2,4-bis(acetamido)-2,4,6-trideoxy-beta-L-altropyranose + CoA (R09842, EC 2.3.1.202). Catalysed by UDP-4-amino-4,6-dideoxy-N-acetyl-beta-L-altrosamine N-acetyltransferase: HPOKI154_01765.
4. UDP-2,4-bis(acetamido)-2,4,6-trideoxy-beta-L-altropyranose => 2,4-Bis(acetamido)-2,4,6-trideoxy-beta-L-altropyranose. UDP-2,4-bis(acetamido)-2,4,6-trideoxy-beta-L-altropyranose + H2O <=> 2,4-Bis(acetamido)-2,4,6-trideoxy-beta-L-altropyranose + UDP (R09834, EC 3.6.1.57). Catalysed by UDP-2,4-diacetamido-2,4,6-trideoxy-beta-L-altropyranose hydrolase: HPOKI154_01760.
5. 2,4-Bis(acetamido)-2,4,6-trideoxy-beta-L-altropyranose => Pseudaminic acid. 2,4-Bis(acetamido)-2,4,6-trideoxy-beta-L-altropyranose + Phosphoenolpyruvate + H2O <=> Pseudaminic acid + Orthophosphate (R09841, EC 2.5.1.97). Catalysed by pseudaminic acid synthase: HPOKI154_00970.
6. Pseudaminic acid => CMP-pseudaminic acid. Pseudaminic acid + CTP <=> CMP-pseudaminic acid + Diphosphate (R09843, EC 2.7.7.81). Catalysed by pseudaminic acid cytidylyltransferase: HPOKI154_01755.

Reaction sequence 2
1. GDP-mannose => GDP-4-dehydro-6-deoxy-D-mannose. GDP-mannose <=> GDP-4-dehydro-6-deoxy-D-mannose + H2O (R00888, EC 4.2.1.47). Catalysed by GDPmannose 4,6-dehydratase: HPOKI154_07820.
2. GDP-4-dehydro-6-deoxy-D-mannose => GDP-L-fucose. GDP-L-fucose + NADP+ <=> GDP-4-dehydro-6-deoxy-D-mannose + NADPH + H+ (R05692, EC 1.1.1.271). Catalysed by GDP-L-fucose synthase: HPOKI154_07815.

Further reactions
- UDP-N-acetyl-2-amino-2-deoxy-D-glucuronate => UDP-2-acetamido-2-deoxy-alpha-D-ribo-hex-3-uluronate. UDP-N-acetyl-2-amino-2-deoxy-D-glucuronate + NAD+ <=> UDP-2-acetamido-2-deoxy-alpha-D-ribo-hex-3-uluronate + NADH + H+ (R10140, EC 1.1.1.335). Catalysed by UDP-N-acetyl-2-amino-2-deoxyglucuronate dehydrogenase: HPOKI154_03450.
- D-Mannose 1-phosphate <=> GDP-mannose. GTP + D-Mannose 1-phosphate <=> Diphosphate + GDP-mannose (R00885, EC 2.7.7.13). Catalysed by mannose-1-phosphate guanylyltransferase: HPOKI154_07825.
- D-Glucose 1-phosphate <=> UDP-glucose. UTP + D-Glucose 1-phosphate <=> Diphosphate + UDP-glucose (R00289, EC 2.7.7.9). Catalysed by UTP--glucose-1-phosphate uridylyltransferase: HPOKI154_03305.
- N-Acetyl-alpha-D-glucosamine 1-phosphate => UDP-N-acetyl-alpha-D-glucosamine. UTP + N-Acetyl-alpha-D-glucosamine 1-phosphate <=> Diphosphate + UDP-N-acetyl-alpha-D-glucosamine (R00416, EC 2.7.7.23). Catalysed by bifunctional UDP-N-acetylglucosamine pyrophosphorylase / glucosamine-1-phosphate N-acetyltransferase: glmU (HPOKI154_03470).

Other genes on the map
- HPOKI154_05440: UDP-galactose-4-epimerase [K01784; EC 5.1.3.2]

The pathway described above: O-Antigen nucleotide sugar biosynthesis - Helicobacter pylori oki154
KEGG pathway hpye00541
Class: Metabolism > Glycan biosynthesis and metabolism

Modules complete in this genome
- CMP-KDO biosynthesis, ribulose-5P => CMP-KDO (M00063)
- ADP-LDmanHep biosynthesis, sedoheptulose-7P => ADP-LDmanHep (M00064)
- GDP-L-Fuc biosynthesis, GDP-Man => GDP-L-Fuc (M01016)
- CMP-Pse5Ac7Ac biosynthesis, UDP-GlcNAc => CMP-Pse5Ac7Ac (M01007)
